AGORA2 Streptococcus mutans SA38: Pyrimidine catabolism
Organism: Streptococcus mutans SA38
10 reactions and 15 genes.

1. dCMP deaminase irreversible (DCMPDAi)
   dCMP + H2O + H+ => dUMP + Ammonium  (cytosol)
   Genes: SMU103_RS06925

2. dCTP aminohydrolase (dUMP-forming) (DCTPAH)
   dCTP + 2 H2O => dUMP + Ammonium + Diphosphate  (cytosol)
   Genes: SMU103_RS08415 or WP_002264513.1
   MetaNetX MNXR93919

3. Deoxycytidine Deaminase (DCYTD), EC 3.5.4.5
   Deoxycytidine + H2O + H+ => Deoxyuridine + Ammonium  (cytosol)
   Genes: (WP_002264513.1 or SMU103_RS08415) or SMU103_RS01435
   Rhea 13436; KEGG R02485; MetaNetX MNXR97207

4. NAD dependent dihydoorotic acid dehydrogenase (DHORDnad)
   (S)-dihydroorotate + NAD+ => H+ + NADH + Orotate  (cytosol)
   Genes: 857104.3.281_11.peg or 857104.3.282_10.peg

5. DUTP Diphosphatase (DUTPDP), EC 3.6.1.-, 3.6.1.23, 3.6.1.9
   dUTP + H2O => dUMP + H+ + Diphosphate  (cytosol)
   Genes: (WP_002262522.1 or SMU103_RS06190) or (SMU103_RS05905 or WP_002262750.1)
   Rhea 10251; KEGG R02100; MetaNetX MNXR97822

6. 5, 6-Dihydrouracil:NAD+ Oxidoreductase (r0236), EC 1.3.1.1
   5,6-dihydrouracil + NAD+ => H+ + NADH + uracil  (cytosol)
   Genes: WP_002266037.1 or SMU103_RS04325
   MetaNetX MNXR5810

7. Pyrimidine-Nucleoside Phosphorylase (Uracil) (PYNP2r), EC 2.4.2.2, 2.4.2.3
   phosphate + Uridine <=> alpha-D-Ribose 1-phosphate + uracil  (cytosol)
   Genes: (WP_002265489.1 or SMU103_RS08405) or SMU103_RS07395
   Rhea 24391; KEGG R01876; MetaNetX MNXR103377

8. pyrimidine nucleoside phosphorylase cytosine (PYNP1r), EC 2.4.2.2
   cytosine + alpha-D-Ribose 1-phosphate <=> Cytidine + phosphate  (cytosol)
   Genes: WP_002265489.1 or SMU103_RS08405
   MetaNetX MNXR4547

9. Cytidine Deaminase (CYTD), EC 3.5.4.5
   Cytidine + H2O + H+ => Ammonium + Uridine  (cytosol)
   Genes: (WP_002264513.1 or SMU103_RS08415) or SMU103_RS01435
   Rhea 16072; KEGG R01878; MetaNetX MNXR97039

10. 5, 6-Dihydrothymine:NAD+ Oxidoreductase (r0330), EC 1.3.1.1
   H+ + NADH + Thymine => 5,6-dihydrothymine + NAD+  (cytosol)
   Genes: WP_002266037.1 or SMU103_RS04325
   KEGG R01414; MetaNetX MNXR105323